Glycine, serine and threonine metabolism in Lactiplantibacillus plantarum WCFS1
Subsystem of Lactobacillus plantarum WCFS1 (ModelSEED/ProjectNotebooks), a genome-scale metabolic model of Lactiplantibacillus plantarum WCFS1. It holds 16 reactions and 19 genes.
The model file names no subsystems; reactions are grouped by the subsystem or pathway that their identifiers have in BiGG, VMH, KEGG or MetaCyc, so a group may be only a fragment of its pathway.

1. 3-Phosphoserine:2-oxoglutarate aminotransferase, EC 2.6.1.52
   phosphoserine + 2-Oxoglutarate <=> L-Glutamate + 3-Phosphonooxypyruvate  (cytosol)
   Genes: peg_165

2. 3-Phospho-D-glycerate:NAD+ 2-oxidoreductase, EC 1.1.1.95
   3-Phosphoglycerate + NAD <=> NADH + H+ + 3-Phosphonooxypyruvate  (cytosol)
   Genes: peg_164

3. ATP:L-aspartate 4-phosphotransferase, EC 2.7.2.4
   ATP + L-Aspartate + H+ <=> ADP + 4-Phospho-L-aspartate  (cytosol)
   Genes: peg_1919 or peg_822

4. L-Aspartate-4-semialdehyde:NADP+ oxidoreductase (phosphorylating), EC 1.2.1.11
   NADPH + 4-Phospho-L-aspartate => NADP + Phosphate + L-Aspartate4-semialdehyde  (cytosol)
   Genes: peg_2130 or peg_1115

5. L-Homoserine:NAD+ oxidoreductase, EC 1.1.1.3
   NAD + L-Homoserine <=> L-Aspartate4-semialdehyde + NADH + H+  (cytosol)
   Genes: peg_2102 or peg_479

6. L-Homoserine:NADP+ oxidoreductase, EC 1.1.1.3
   NADP + L-Homoserine <=> L-Aspartate4-semialdehyde + NADPH + H+  (cytosol)
   Genes: peg_2102 or peg_479

7. L-Cystathionine Lysteine-lyase (deaminating), EC 4.4.1.1
   Cystathionine + H2O => 2-Oxobutyrate + L-Cysteine + NH3  (cytosol)
   Genes: peg_207

8. D-Glycerate:NADP+ 2-oxidoreductase, EC 1.1.1.26, 1.1.1.29, 1.1.1.81
   NAD + Glycerate <=> NADH + H+ + Hydroxypyruvate  (cytosol)
   Genes: peg_664

9. D-Glycerate:NADP+ 2-oxidoreductase, EC 1.1.1.79, 1.1.1.81
   NADP + Glycerate <=> NADPH + H+ + Hydroxypyruvate  (cytosol)
   Genes: peg_664

10. D-serine ammonia-lyase, EC 4.3.1.18
   D-Serine => Pyruvate + NH3  (cytosol)
   Genes: peg_2288

11. 5,10-Methylenetetrahydrofolate:glycine hydroxymethyltransferase, EC 2.1.2.1
   Glycine + 5-10-Methylenetetrahydrofolate + H2O <=> Tetrahydrofolate + L-Serine  (cytosol)
   Genes: peg_1973

12. L-serine ammonia-lyase, EC 4.2.1.13, 4.3.1.17, 4.3.1.19
   L-Serine => Pyruvate + NH3  (cytosol)
   Genes: peg_420 and peg_421

13. L-Serine hydro-lyase (adding indoleglycerol-phosphate), EC 4.2.1.20
   Indoleglycerol phosphate + L-Serine <=> Glyceraldehyde3-phosphate + L-Tryptophan + H2O  (cytosol)
   Genes: peg_1376 and peg_1375

14. ATP:L-homoserine O-phosphotransferase, EC 2.7.1.39
   ATP + L-Homoserine <=> O-Phospho-L-homoserine + ADP  (cytosol)
   Genes: peg_480

15. O-Phospho-L-homoserine phospho-lyase (adding water), EC 4.2.3.1, 4.2.99.2
   O-Phospho-L-homoserine + H2O => Phosphate + L-Threonine + H+  (cytosol)
   Genes: peg_2272

16. ATP:(R)-glycerate 3-phosphotransferase, EC 2.7.1.31
   ATP + Glycerate <=> 3-Phosphoglycerate + ADP  (cytosol)
   Genes: peg_2661